One subsystem of output_orthofinder_from_ec042 (PaulineGHG/aucomana), a genome-scale metabolic model of an organism or community that the file does not name: 3 reactions and 5 genes.

reaction | equation | compartment | EC | gene rule | PMID
acetyl-CoA acetyltransferase | 2 acetyl-CoA <-> CoA + acetoacetyl-CoA | cytosol | - | (UTI89_C4430) or (UTI89_C2506) or (UTI89_C2626) | -
fatty oxidation complex subunit alpha [includes: enoyl-CoA hydratase; delta(3)-cis-delta(2)-trans-enoyl-CoA isomerase; 3-hydroxyacyl-CoA dehydrogenase; 3 hydroxybutyryl-CoA epimerase] | (S)-3-hydroxybutanoyl-CoA + NAD+ <-> acetoacetyl-CoA + NADH + H+ | cytosol | - | (UTI89_C2625) or (UTI89_C4431) | -
(S)-3-hydroxybutanoyl-CoA dehydrogenase | (S)-3-hydroxybutanoyl-CoA <-> H2O + crotonyl-CoA | cytosol | - | UTI89_C2625 | -

Subsystem: crotonate fermentation (to acetate and cyclohexane carboxylate)